fatty acid beta-oxidation II (peroxisome) in an organism or community that the file does not name
Subsystem of C_beijerinckii_13821 (DriesClose/Validation-PaRMMoSaHN), a genome-scale metabolic model of an organism or community that the file does not name. It holds 60 reactions and 6 genes.

1. Succinyl-CoA:acetyl-CoA C-acyltransferase, EC 2.3.1.9, 2.3.1.16
   CoA + 3-Oxoadipyl-CoA -> Acetyl-CoA + Succinyl-CoA  (cytosol)
   Genes: EGBHEG_13825 or EGBHEG_24725

2. acetyl-CoA:propanoyl-CoA 2-C-acetyltransferase, EC 2.3.1.9, 2.3.1.16
   Acetyl-CoA + Propionyl-CoA <-> CoA + 2-Methylacetoacetyl-CoA  (cytosol)
   Genes: EGBHEG_13825 or EGBHEG_24725

3. butanoyl-CoA:acetyl-CoA C-butanoyltransferase, EC 2.3.1.9, 2.3.1.16
   Acetyl-CoA + Butyryl-CoA <-> CoA + 3-Oxohexanoyl-CoA  (cytosol)
   Genes: EGBHEG_13825 or EGBHEG_24725

4. (S)-Hydroxyhexanoyl-CoA:NAD+ oxidoreductase, EC 1.1.1.35
   NAD + (S)-Hydroxyhexanoyl-CoA <-> H+ + NADH + 3-Oxohexanoyl-CoA  (cytosol)
   Genes: EGBHEG_18890 or EGBHEG_23535

5. Octanoyl-CoA:acetyl-CoA C-acyltransferase, EC 2.3.1.9, 2.3.1.16
   Acetyl-CoA + Octanoyl-CoA <-> CoA + 3-Oxodecanoyl-CoA  (cytosol)
   Genes: EGBHEG_13825 or EGBHEG_24725

6. (S)-Hydroxydecanoyl-CoA:NAD+ oxidoreductase, EC 1.1.1.35
   NAD + (S)-Hydroxydecanoyl-CoA <-> H+ + NADH + 3-Oxodecanoyl-CoA  (cytosol)
   Genes: EGBHEG_18890 or EGBHEG_23535

7. myristoyl-CoA:acetylCoA C-myristoyltransferase, EC 2.3.1.9, 2.3.1.16
   Acetyl-CoA + Myristoyl-CoA <-> CoA + 3-Oxopalmitoyl-CoA  (cytosol)
   Genes: EGBHEG_13825 or EGBHEG_24725

8. (S)-3-Hydroxyhexadecanoyl-CoA:NAD+ oxidoreductase, EC 1.1.1.35
   NAD + (S)-3-Hydroxyhexadecanoyl-CoA <-> H+ + NADH + 3-Oxopalmitoyl-CoA  (cytosol)
   Genes: EGBHEG_18890 or EGBHEG_23535

9. Decanoyl-CoA:acetyl-CoA C-acyltransferase, EC 2.3.1.9, 2.3.1.16
   Acetyl-CoA + Decanoyl-CoA <-> CoA + 3-Oxododecanoyl-CoA  (cytosol)
   Genes: EGBHEG_13825 or EGBHEG_24725

10. (S)-3-Hydroxydodecanoyl-CoA:NAD+ oxidoreductase, EC 1.1.1.35
   NAD + (S)-3-Hydroxydodecanoyl-CoA <-> H+ + NADH + 3-Oxododecanoyl-CoA  (cytosol)
   Genes: EGBHEG_18890 or EGBHEG_23535

11. Hexanoyl-CoA:acetyl-CoA C-acyltransferase, EC 2.3.1.9, 2.3.1.16
   Acetyl-CoA + Hexanoyl-CoA <-> CoA + 3-Oxooctanoyl-CoA  (cytosol)
   Genes: EGBHEG_13825 or EGBHEG_24725

12. (S)-Hydroxyoctanoyl-CoA:NAD+ oxidoreductase, EC 1.1.1.35
   NAD + (S)-Hydroxyoctanoyl-CoA <-> H+ + NADH + 3-Oxooctanoyl-CoA  (cytosol)
   Genes: EGBHEG_18890 or EGBHEG_23535

13. rxn03796, EC 2.3.1.9, 2.3.1.16
   CoA + Benzoyl acetyl-CoA <-> H+ + Acetyl-CoA + Benzoyl-CoA  (cytosol)
   Genes: EGBHEG_13825 or EGBHEG_24725

14. Acyl-CoA:acetyl-CoA C-acyltransferase, EC 2.3.1.9, 2.3.1.16
   Acetyl-CoA + Acyl-CoA <-> CoA + 3-Oxoacyl-CoA  (cytosol)
   Genes: EGBHEG_13825 or EGBHEG_24725

15. (3S)-3-Hydroxyacyl-CoA:NAD+ oxidoreductase, EC 1.1.1.35
   NAD + (S)-3-Hydroxyacyl-CoA <-> H+ + NADH + 3-Oxoacyl-CoA  (cytosol)
   Genes: EGBHEG_18890 or EGBHEG_23535

16. Lauroyl-CoA:acetyl-CoA C-acyltransferase, EC 2.3.1.9, 2.3.1.16
   Acetyl-CoA + Lauroyl-CoA <-> CoA + 3-Oxotetradecanoyl-CoA  (cytosol)
   Genes: EGBHEG_13825 or EGBHEG_24725

17. (S)-3-Hydroxytetradecanoyl-CoA:NAD+ oxidoreductase, EC 1.1.1.35
   H+ + NADH + 3-Oxotetradecanoyl-CoA -> NAD + (S)-3-Hydroxytetradecanoyl-CoA  (cytosol)
   Genes: EGBHEG_18890 or EGBHEG_23535

18. (S)-3-Hydroxytetradecanoyl-CoA hydro-lyase, EC 4.2.1.74
   (S)-3-Hydroxytetradecanoyl-CoA <-> H2O + (2E)-Tetradecenoyl-CoA  (cytosol)
   Genes: EGBHEG_23555

19. rxn07681, EC 2.3.1.9, 2.3.1.16
   Acetyl-CoA + OPC6-CoA <-> CoA + 3-Oxo-OPC8-CoA  (cytosol)
   Genes: EGBHEG_13825 or EGBHEG_24725

20. rxn07680, EC 1.1.1.35
   NAD + 3-Hydroxy-OPC8-CoA <-> H+ + NADH + 3-Oxo-OPC8-CoA  (cytosol)
   Genes: EGBHEG_18890 or EGBHEG_23535

21. rxn07685, EC 2.3.1.9, 2.3.1.16
   Acetyl-CoA + OPC4-CoA <-> CoA + 3-Oxo-OPC6-CoA  (cytosol)
   Genes: EGBHEG_13825 or EGBHEG_24725

22. rxn07684, EC 1.1.1.35
   NAD + 3-Hydroxy-OPC6-CoA <-> H+ + NADH + 3-Oxo-OPC6-CoA  (cytosol)
   Genes: EGBHEG_18890 or EGBHEG_23535

23. rxn07689, EC 2.3.1.9, 2.3.1.16
   Acetyl-CoA + (+)-7-Isojasmonic acid CoA <-> CoA + 3-Oxo-OPC4-CoA  (cytosol)
   Genes: EGBHEG_13825 or EGBHEG_24725

24. rxn07688, EC 1.1.1.35
   NAD + 3-Hydroxy-OPC4-CoA <-> H+ + NADH + 3-Oxo-OPC4-CoA  (cytosol)
   Genes: EGBHEG_18890 or EGBHEG_23535

25. rxn07727, EC 2.3.1.9, 2.3.1.16
   Acetyl-CoA + (4Z,7Z,10Z,13Z,16Z,19Z)-Docosahexaenoyl-CoA <-> CoA + (6Z,9Z,12Z,15Z,18Z,21Z)-3-Oxotetracosahexa-6,9,12,15,18,21-enoyl-CoA  (cytosol)
   Genes: EGBHEG_13825 or EGBHEG_24725

26. rxn07743, EC 2.3.1.9, 2.3.1.16
   Acetyl-CoA + (4Z,7Z,10Z,13Z,16Z)-Docosapentaenoyl-CoA <-> CoA + (6Z,9Z,12Z,15Z,18Z)-3-Oxotetracosapenta-6,9,12,15,18-enoyl-CoA  (cytosol)
   Genes: EGBHEG_13825 or EGBHEG_24725

27. 7-methyl-3-oxo-6-octenoyl-CoA:acetyl-CoA C-acyltransferase, EC 2.3.1.9, 2.3.1.16
   CoA + 7-Methyl-3-oxo-6-octenoyl-CoA <-> Acetyl-CoA + 5-Methylhex-4-enoyl-CoA  (cytosol)
   Genes: EGBHEG_13825 or EGBHEG_24725

28. 3-methylcrotonyl-CoA:acetyl-CoA C-acyltransferase, EC 2.3.1.9, 2.3.1.16
   CoA + 5-Methyl-3-oxo-4-hexenoyl-CoA <-> H+ + Acetyl-CoA + Dimethylacryloyl-CoA  (cytosol)
   Genes: EGBHEG_13825 or EGBHEG_24725

29. 3-Hydroxyisopentyl-CoA hydro-lyase, EC 4.2.1.17
   3-Hydroxyisovaleryl-CoA <-> H2O + H+ + Dimethylacryloyl-CoA  (cytosol)
   Genes: EGBHEG_23555

30. (S)-3-Hydroxybutanoyl-CoA:NAD+ oxidoreductase, EC 1.1.1.35
   NAD + (S)-3-Hydroxybutyryl-CoA <-> H+ + NADH + Acetoacetyl-CoA  (cytosol)
   Genes: EGBHEG_23535

31. 3-Hydroxypropionyl-CoA hydro-lyase, EC 4.2.1.116
   3-Hydroxypropanoyl-CoA <-> H2O + Acrylyl-CoA  (cytosol)
   Genes: EGBHEG_23555

32. (S)-3-Hydroxydodecanoyl-CoA hydro-lyase, EC 4.2.1.74
   (S)-3-Hydroxydodecanoyl-CoA <-> H2O + (2E)-Dodecenoyl-CoA  (cytosol)
   Genes: EGBHEG_23555

33. (2S,3S)-3-Hydroxy-2-methylbutanoyl-CoA hydro-liase, EC 4.2.1.17
   2-methyl-3-hydroxy-butyryl-CoA <-> H2O + Tiglyl-CoA  (cytosol)
   Genes: EGBHEG_23555

34. Enoyl-CoA-hydratase-1, EC 4.2.1.17
   H2O + H+ + Tiglyl-CoA <-> 3-Hydroxy-2-methyl-butyryl-CoA  (cytosol)
   Genes: EGBHEG_23555

35. (S)-3-Hydroxyisobutyryl-CoA hydro-lyase, EC 4.2.1.17
   H2O + Methacrylyl-CoA <-> (S)-3-Hydroxyisobutyryl-CoA  (cytosol)
   Genes: EGBHEG_23555

36. (S)-3-Hydroxyhexadecanoyl-CoA hydro-lyase, EC 4.2.1.74
   (S)-3-Hydroxyhexadecanoyl-CoA <-> H2O + (2E)-Hexadecenoyl-CoA  (cytosol)
   Genes: EGBHEG_23555

37. (S)-Hydroxydecanoyl-CoA hydro-lyase, EC 4.2.1.74
   (S)-Hydroxydecanoyl-CoA <-> H2O + (2E)-Decenoyl-CoA  (cytosol)
   Genes: EGBHEG_23555

38. (S)-Hydroxyoctanoyl-CoA hydro-lyase, EC 4.2.1.74
   (S)-Hydroxyoctanoyl-CoA <-> H2O + (2E)-Octenoyl-CoA  (cytosol)
   Genes: EGBHEG_23555

39. (S)-Hydroxyhexanoyl-CoA hydro-lyase, EC 4.2.1.74
   (S)-Hydroxyhexanoyl-CoA <-> H2O + (2E)-Hexenoyl-CoA  (cytosol)
   Genes: EGBHEG_23555

40. 3alpha,7alpha,24-trihydroxy-5beta-cholestanoyl-CoA:NAD+ oxidoreductase, EC 1.1.1.35
   NAD + 3alpha,7alpha,24-Trihydroxy-5beta-cholestanoyl-CoA <-> H+ + NADH + 3alpha,7alpha-Dihydroxy-5beta-24-oxocholestanoyl-CoA  (cytosol)
   Genes: EGBHEG_23535

41. acetyl-CoA C-acyltransferase, putative / 3-ketoacyl-CoA thiolase, putative, EC 2.3.1.9, 2.3.1.16
   CoA + 3alpha,7alpha-Dihydroxy-5beta-24-oxocholestanoyl-CoA -> Propionyl-CoA + Chenodeoxyglycocholoyl-CoA  (cytosol)
   Genes: EGBHEG_13825 or EGBHEG_24725

42. 3alpha,7alpha,12alpha,24-tetrahydroxy-5beta-cholestanoyl-CoA:NAD+ oxidoreductase, EC 1.1.1.35
   NAD + 3alpha,7alpha,12alpha,24-Tetrahydroxy-5beta-cholestanoyl-CoA <-> H+ + NADH + 3alpha,7alpha,12alpha-Trihydroxy-5beta-24-oxocholestanoyl-CoA  (cytosol)
   Genes: EGBHEG_23535

43. 3alpha,7alpha,12alpha,24-tetrahydroxy-5beta-cholestanoyl-CoA:NAD+ oxidoreductase, EC 1.1.1.35
   NAD + (24R,25R)-3alpha,7alpha,12alpha,24-Tetrahydroxy-5beta-cholestan-26- oyl-CoA <-> H+ + NADH + 3alpha,7alpha,12alpha-Trihydroxy-5beta-24-oxocholestanoyl-CoA  (cytosol)
   Genes: EGBHEG_23535

44. (3S)-3-Hydroxyacyl-CoA:NAD+ oxidoreductase, EC 1.1.1.35
   NAD + (Hydroxymethylphenyl)succinyl-CoA <-> H+ + NADH + Benzoylsuccinyl-CoA  (cytosol)
   Genes: EGBHEG_23535

45. cis-2-Methyl-5-isopropylhexa-2,5-dienoyl-CoA hydro-lyase, EC 4.2.1.17
   H2O + cis-2-Methyl-5-isopropylhexa-2,5-dienoyl-CoA <-> 3-Hydroxy-2,6-dimethyl-5-methylene-heptanoyl-CoA  (cytosol)
   Genes: EGBHEG_23555

46. trans-2-Methyl-5-isopropylhexa-2,5-dienoyl-CoA hydro-lyase, EC 4.2.1.17
   H2O + trans-2-Methyl-5-isopropylhexa-2,5-dienoyl-CoA <-> 3-Hydroxy-2,6-dimethyl-5-methylene-heptanoyl-CoA  (cytosol)
   Genes: EGBHEG_23555

47. (S)-3-hydroxyacyl-CoA:NAD+ oxidoreductase, EC 1.1.1.35
   H+ + NADH + 3-Oxoadipyl-CoA -> NAD + (3S)-3-Hydroxyadipyl-CoA  (cytosol)
   Genes: EGBHEG_23535

48. (3S)-3-hydroxyacyl-CoA hydro-lyase, EC 4.2.1.17
   H2O + 5-Carboxy-2-pentenoyl-CoA <-> H+ + (3S)-3-Hydroxyadipyl-CoA  (cytosol)
   Genes: EGBHEG_23555

49. (3S)-3-Hydroxyacyl-CoA hydro-lyase, EC 4.2.1.74
   (S)-3-Hydroxyacyl-CoA <-> H2O + trans-2-Enoyl-CoA  (cytosol)
   Genes: EGBHEG_23555

50. (3R)-3-Hydroxyacyl-CoA hydro-lyase, EC 4.2.1.17
   (R)-3-Hydroxyacyl-CoA <-> H2O + cis-2,3-Dehydroacyl-CoA  (cytosol)
   Genes: EGBHEG_23555

51. rxn07679, EC 4.2.1.74
   3-Hydroxy-OPC8-CoA <-> H2O + trans-2-Enoyl-OPC8-CoA  (cytosol)
   Genes: EGBHEG_23555

52. rxn07683, EC 4.2.1.74
   3-Hydroxy-OPC6-CoA <-> H2O + trans-2-Enoyl-OPC6-CoA  (cytosol)
   Genes: EGBHEG_23555

53. rxn07687, EC 4.2.1.74
   3-Hydroxy-OPC4-CoA <-> H2O + trans-2-Enoyl-OPC4-CoA  (cytosol)
   Genes: EGBHEG_23555

54. 3-hydroxy-5-methylhex-4-enoyl-CoA hydro-lyase, EC 4.2.1.17
   H2O + (2E)-5-Methylhexa-2,4-dienoyl-CoA <-> 3-Hydroxy-5-methylhex-4-enoyl-CoA  (cytosol)
   Genes: EGBHEG_23555

55. 3-hydroxy-5-methylhex-4-enoyl-CoA:NAD+ oxidoreductase, EC 1.1.1.35
   NAD + 3-Hydroxy-5-methylhex-4-enoyl-CoA <-> H+ + NADH + 5-Methyl-3-oxo-4-hexenoyl-CoA  (cytosol)
   Genes: EGBHEG_23535

56. 3-hydroxyacyl-CoA dehydratase (3-hydroxyoctadecanoyl-CoA), EC 4.2.1.17
   (S)-3-Hydroxyoctadecanoyl-CoA <-> H2O + (2E)-Octadecenoyl-CoA  (cytosol)
   Genes: EGBHEG_23555

57. 3-hydroxyacyl-CoA dehydrogenase (3-oxooctadecanoyl-CoA), EC 1.1.1.35
   NAD + (S)-3-Hydroxyoctadecanoyl-CoA -> H+ + NADH + 3-Oxostearoyl-CoA  (cytosol)
   Genes: EGBHEG_23535

58. 3-ketoacyl-CoA thiolase, EC 2.3.1.9, 2.3.1.16
   CoA + 3-Oxostearoyl-CoA -> H+ + Acetyl-CoA + Palmitoyl-CoA  (cytosol)
   Genes: EGBHEG_13825 or EGBHEG_24725

59. Enoyl-CoA hydratase, EC 4.2.1.17
   H2O + H+ + Methacrylyl-CoA <-> 3-Hydroxyisobutyryl-CoA  (cytosol)
   Genes: EGBHEG_23555

60. 3-Hydroxy-2-methylpropanoate:NAD+ oxidoreductase, EC 1.1.1.35
   NAD + (2R)-3-hydroxy-2-methylpropanoate <-> H+ + NADH + (2S)-2-methyl-3-oxopropanoate  (cytosol)
   Genes: EGBHEG_20250 or EGBHEG_23535

Genes: EGBHEG_13825, EGBHEG_24725, EGBHEG_23535, EGBHEG_23555, EGBHEG_18890, EGBHEG_20250